One subsystem of 1834196.0 (lanl/friendlyNets), a genome-scale metabolic model of Lachnoclostridium sp. YL32: 19 reactions and 21 genes.
The model file names no subsystems; reactions are grouped by the subsystem or pathway that their identifiers have in BiGG, VMH, KEGG or MetaCyc, so a group may be only a fragment of its pathway.

- Creatinine + H2O + H+ <=> N-Methylhydantoin + NH3 in the cytosol. Creatinine iminohydrolase (EC 3.5.4.1, 3.5.4.21), encoded by WP_027640843.1.
- 2-Oxoglutarate + N-Acetylornithine <=> 2-Acetamido-5-oxopentanoate + L-Glutamate in the cytosol. N2-Acetyl-L-ornithine:2-oxoglutarate aminotransferase (EC 2.6.1.11), encoded by WP_065548203.1.
- L-Glutamate + ATP => L-Glutamyl 5-phosphate + ADP in the cytosol. ATP:L-glutamate 5-phosphotransferase (EC 2.7.2.11), encoded by WP_022202570.1.
- NADPH + H+ + L-Glutamyl 5-phosphate => L-Glutamate5-semialdehyde + NADP + Phosphate in the cytosol. L-glutamate-5-semialdehyde:NADP+ 5-oxidoreductase (phosphorylating) (EC 1.2.1.41), encoded by WP_022202572.1.
- L-Glutamate5-semialdehyde => H2O + H+ + 1-Pyrroline-5-carboxylate in the cytosol. L-glutamate 5-semialdehyde dehydratase (spontaneous), no gene assigned.
- NADP + L-Proline <=> 1-Pyrroline-5-carboxylate + NADPH + 2 H+ in the cytosol. L-Proline:NADP+ 5-oxidoreductase (EC 1.5.1.2), encoded by WP_065550310.1.
- NAD + L-Proline <=> NADH + 2 H+ + 1-Pyrroline-5-carboxylate in the cytosol. L-Proline:NAD+ 5-oxidoreductase (EC 1.5.1.2), encoded by WP_065550310.1.
- Acetyl-CoA + L-Glutamate => N-Acetyl-L-glutamate + CoA + H+ in the cytosol. Acetyl-CoA:L-glutamate N-acetyltransferase (EC 2.3.1.1), encoded by WP_065548204.1 or WP_065548610.1 or WP_065547370.1 or WP_065548076.1.
- N-Acetylornithine + L-Glutamate <=> Ornithine + N-Acetyl-L-glutamate in the cytosol. N2-Acetyl-L-ornithine:L-glutamate N-acetyltransferase (EC 2.3.1.35), encoded by WP_065548204.1.
- Ornithine + H+ => Putrescine + CO2 in the cytosol. L-ornithine carboxy-lyase (putrescine-forming) (EC 4.1.1.17), encoded by WP_065549198.1.
- H2O + N-Acetylornithine <=> Acetate + Ornithine in the cytosol. N2-Acetyl-L-ornithine amidohydrolase (EC 3.5.1.14, 3.5.1.16), encoded by WP_065548394.1 or WP_236945982.1 or WP_236946230.1 or WP_236945983.1.
- N-Acetyl-L-citrulline + H2O <=> Acetate + Citrulline in the cytosol. N-acetyl-L-citrulline amidohydrolase (EC 3.5.1.16), encoded by WP_065548394.1 or WP_236945982.1 or WP_236946230.1 or WP_236945983.1.
- Ornithine + Carbamoylphosphate => Phosphate + H+ + Citrulline in the cytosol. Carbamoyl-phosphate:L-ornithine carbamoyltransferase (EC 2.1.3.3), encoded by WP_065547757.1.
- ATP + N-Acetyl-L-glutamate <=> n-acetylglutamyl-phosphate + ADP in the cytosol. ATP:N-acetyl-L-glutamate 5-phosphotransferase (EC 2.7.2.8), encoded by WP_002588321.1.
- NADPH + H+ + n-acetylglutamyl-phosphate => NADP + Phosphate + 2-Acetamido-5-oxopentanoate in the cytosol. N-acetyl-L-glutamate-5-semialdehyde:NADP+ 5-oxidoreductase (phosphrylating) (EC 1.2.1.38), encoded by WP_065548205.1.
- L-Arginine + H+ => Agmatine + CO2 in the cytosol. L-arginine carboxy-lyase (agmatine-forming) (EC 4.1.1.19), encoded by WP_065549198.1.
- H2O + Agmatine => N-Carbamoylputrescine + NH3 in the cytosol. Agmatine iminohydrolase (EC 3.5.3.12), encoded by WP_065548636.1.
- H2O + L-Arginine => Urea + Ornithine in the cytosol. L-Arginine amidinohydrolase (EC 3.5.3.1), encoded by WP_065548878.1.
- Allophanate + H2O + 3 H+ => 2 CO2 + 2 NH3 in the cytosol. Urea-1-carboxylate amidohydrolase (EC 3.5.1.54), encoded by WP_065549562.1 and WP_065549563.1.

Genes: WP_022202570.1, WP_065548204.1, WP_065548610.1, WP_065547370.1, WP_065548076.1, WP_027640843.1, WP_065549198.1, WP_065548203.1, WP_002588321.1, WP_065548878.1, WP_065550310.1, WP_065548394.1, WP_236945982.1, WP_236946230.1, WP_236945983.1, WP_022202572.1, WP_065548205.1, WP_065549562.1, WP_065549563.1, WP_065548636.1, WP_065547757.1

Subsystem: Arginine and proline metabolism